283166.5 (emmamglass/PATHGENN): Terpenoid backbone biosynthesis
Organism: Bartonella henselae str. Houston-1
8 reactions and 7 genes.
The model file names no subsystems; reactions are grouped by the subsystem or pathway that their identifiers have in BiGG, VMH, KEGG or MetaCyc, so a group may be only a fragment of its pathway.
The model names genes by KEGG entries, such as bhe:BH05820. These are probably homologs, not this organism's own genes.

reaction | equation | compartment | EC | gene rule | PMID
rxn28646_c: 2-C-methyl-D-erythritol 2,4-cyclodiphosphate synthase | 2-C-methyl-D-erythritol2-4-cyclodiphosphate + CMP → 2-phospho-4--cytidine5-diphospho-2-C-methyl-D-erythritol | cytosol | 4.6.1.12 | bhe:BH05820 | -
rxn27525_c: Cdp-Me Kinase | 4--cytidine5-diphospho-2-C-methyl-D-erythritol + ATP ⇌ ADP + H+ + 2-phospho-4--cytidine5-diphospho-2-C-methyl-D-erythritol | cytosol | 2.7.1.148 | bhe:BH04210 | -
rxn32619_c: (E)-4-hydroxy-3-methylbut-2-en-1-yl-diphosphate:oxidized ferredoxin | 2 H+ + 2-C-methyl-D-erythritol2-4-cyclodiphosphate + 2 Reducedferredoxin ⇌ H2O + 1-Hydroxy-2-methyl-2-butenyl 4-diphosphate + 2 Oxidizedferredoxin | cytosol | 1.17.7.1 | bhe:BH15270 | -
rxn26481_c: (E)-4-hydroxy-3-methylbut-2-en-1-yl diphosphate reductase | 1-Hydroxy-2-methyl-2-butenyl 4-diphosphate + NADH + H+ → H2O + NAD + DMAPP | cytosol | 1.17.1.2 | sth:STH1670 or bhe:BH04410 | -
rxn38135_c: (2E,6E)-farnesyl diphosphate synthetase | DMAPP + Isopentenyldiphosphate → PPi + H+ + Geranyldiphosphate | cytosol | 2.5.1.1 | bhe:BH15260 | -
rxn38104_c: (2E,6E)-farnesyl diphosphate synthase | Isopentenyldiphosphate + Geranyldiphosphate → PPi + Farnesyldiphosphate + H+ | cytosol | 2.5.1.10 | bhe:BH15260 | -
rxn09037_c: (2E,6E)-Farnesyl-Diphosphate:Isopentenyl-Diphosphate Farnesyltranstransferase (Adding 5 Isopentenyl Units) | 5 Isopentenyldiphosphate + Farnesyldiphosphate → 5 PPi + 5 H+ + Farnesylfarnesylgeraniol | cytosol | 2.5.1.90 | bhn:PRJBM_00424 | -
rxn19956_c: (E)-4-hydroxy-3-methylbut-2-en-1-yl diphosphate reductase | NADPH + H+ + 1-Hydroxy-2-methyl-2-butenyl 4-diphosphate → H2O + NADP + Isopentenyldiphosphate | cytosol | 1.17.1.2 | sth:STH1670 or bhe:BH04410 | -

Genes: bhe:BH15260, sth:STH1670, bhe:BH04410, bhe:BH05820, bhe:BH04210, bhn:PRJBM_00424, bhe:BH15270